Citric acid cycle in Campylobacter jejuni subsp jejuni LMG 23216
Subsystem of AGORA2 Campylobacter jejuni subsp jejuni LMG 23216, a genome-scale metabolic model of Campylobacter jejuni subsp jejuni LMG 23216, version 2.01. It holds 14 reactions and 18 genes.

- FAD + Succinate <=> FADH2 + Fumarate in the cytosol. succinate dehydrogenase (EC 1.3.5.2), encoded by ((CJE100_RS04970 or CJE100_RS02795) and (CJE100_RS04975 or CJE100_RS02800) and unknown gene) or WP_002861159.1.
- Fumarate + H2O <=> L-malate in the cytosol. Fumarase (EC 4.2.1.2), encoded by 889239.3.864_36.peg or 889239.3.883_36.peg.
- FAD + L-malate => FADH2 + Oxaloacetate in the cytosol. (S)-Malate:FAD oxidoreductase, irreversible, encoded by CJE100_RS05055 or WP_002870795.1.
- Acetyl-CoA + H2O + Oxaloacetate => Citrate + CoA + H+ in the cytosol. citrate synthase (EC 2.3.3.1, 2.3.3.16, 2.3.3.3), no gene assigned.
- Citrate <=> Isocitrate in the cytosol. Aconitase (EC 4.2.1.3), no gene assigned.
- Isocitrate + NADP+ => 2-Oxoglutarate + CO2 + NADPH in the cytosol. Isocitrate Dehydrogenase (NADP) (EC 1.1.1.42), encoded by 889239.3.726_10.peg or 889239.3.726_10.peg.
- CO2 + Reduced ferredoxin + Succinyl-CoA <=> 2-Oxoglutarate + CoA + Oxidized ferredoxin + H+ in the cytosol. 2-oxoglutarate synthase (rev) (EC 1.2.7.3), encoded by 889239.3.719_17.peg or 889239.3.721_14.peg or 889239.3.722_16.peg.
- Citrate + CoA + H+ <=> Acetyl-CoA + H2O + Oxaloacetate in the cytosol. Oxaloacetate synthase, reversible (EC 2.3.3.1, 2.3.3.3, 4.1.3.7), encoded by 889239.3.104.peg.
- L-malate + NAD+ <=> H+ + NADH + Oxaloacetate in the cytosol. Malate Dehydrogenase (EC 1.1.1.299, 1.1.1.37), encoded by 889239.3.725_38.peg.
- L-malate + Ubiquinone-8 => Oxaloacetate + Ubiquinol-8 in the cytosol. Malate dehydrogenase (ubiquinone 8 as acceptor) (EC 1.1.5.4), encoded by 889239.3.524_40.peg.
- L-malate + Menaquinone 8 => Menaquinol 8 + Oxaloacetate in the cytosol. Malate dehydrogenase (menaquinone 8 as acceptor) (EC 1.1.5.4), encoded by 889239.3.524_40.peg.
- FADH2 + Ubiquinone-8 <=> FAD + Ubiquinol-8 in the cytosol. succinate dehyrdogenase (EC 1.3.99.1), encoded by (CJE100_RS02800 or CJE100_RS04975) and (CJE100_RS04970 or CJE100_RS02795).
- Ubiquinone-8 + Succinate => Fumarate + Ubiquinol-8 in the cytosol. succinate dehydrogenase (irreversible) (EC 1.3.5.2), no gene assigned.
- ATP + CoA + Succinate <=> ADP + phosphate + Succinyl-CoA in the cytosol. succinyl-CoA synthetase (ADP-forming) (EC 6.2.1.5), encoded by 889239.3.723_20.peg or 889239.3.724_21.peg.

Genes: 889239.3.864_36.peg, 889239.3.883_36.peg, 889239.3.726_10.peg, CJE100_RS05055, WP_002870795.1, 889239.3.725_38.peg, 889239.3.524_40.peg, 889239.3.104.peg, 889239.3.719_17.peg, 889239.3.721_14.peg, 889239.3.722_16.peg, CJE100_RS04970, CJE100_RS02795, CJE100_RS04975, CJE100_RS02800, WP_002861159.1, 889239.3.723_20.peg, 889239.3.724_21.peg